Biosynthesis of secondary metabolites - Streptomyces venezuelae (part 3 of 3)
KEGG pathway sve01110
Organism: Streptomyces venezuelae (Prokaryotes > Bacteria > Actinomycetota > Streptomyces)
Projected from a reference pathway through KEGG orthologs, so not all of it need apply to this organism.

Further reactions
Acarbose <=> Acarbose 7IV-phosphate. ATP + Acarbose <=> ADP + Acarbose 7IV-phosphate (R11184, EC 2.7.1.187). Catalysed by acarbose 7IV-phosphotransferase: SVEN_7113.
L-Proline <=> (S)-1-Pyrroline-5-carboxylate. L-Proline + NAD+ <=> (S)-1-Pyrroline-5-carboxylate + NADH + H+ (R01248, EC 1.5.1.2). Catalysed by pyrroline-5-carboxylate reductase: SVEN_3198.
L-Proline <=> (S)-1-Pyrroline-5-carboxylate. L-Proline + NADP+ <=> (S)-1-Pyrroline-5-carboxylate + NADPH + H+ (R01251, EC 1.5.1.2). Catalysed by pyrroline-5-carboxylate reductase: SVEN_3198.
L-Proline <=> (S)-1-Pyrroline-5-carboxylate. L-Proline + Quinone <=> (S)-1-Pyrroline-5-carboxylate + Hydroquinone (R01253, EC 1.5.5.2). Catalysed by proline dehydrogenase: SVEN_5196.
ATP + Glycerol <=> ADP + sn-Glycerol 3-phosphate (R00847, EC 2.7.1.30). Catalysed by glycerol kinase: SVEN_1253.
Links sn-Glycerol 3-phosphate and Glycerol. sn-Glycerol 3-phosphate + H2O <=> Glycerol + Orthophosphate (R00841, EC 3.1.3.21). Catalysed by glycerol-1-phosphatase: SVEN_1424.
Links D-Glyceraldehyde and D-Glycerate. D-Glyceraldehyde + NAD+ + H2O <=> D-Glycerate + NADH + H+ (R01752, EC 1.2.1.3). Catalysed by aldehyde dehydrogenase (NAD+): SVEN_1322, SVEN_2038, SVEN_3272, SVEN_4580.
CDP-diacylglycerol <=> Phosphatidylserine. CDP-diacylglycerol + L-Serine <=> CMP + Phosphatidylserine (R01800, EC 2.7.8.8). Catalysed by CDP-diacylglycerol---serine O-phosphatidyltransferase: SVEN_6301.
Phosphatidylserine <=> Phosphatidylethanolamine. Phosphatidylserine <=> Phosphatidylethanolamine + CO2 (R02055, EC 4.1.1.65). Catalysed by phosphatidylserine decarboxylase: SVEN_6302.
Phosphatidate <=> CDP-diacylglycerol. CTP + Phosphatidate <=> Diphosphate + CDP-diacylglycerol (R01799, EC 2.7.7.41). Catalysed by phosphatidate cytidylyltransferase: SVEN_5307.
Phosphatidate <=> 1-Acyl-sn-glycerol 3-phosphate. Phosphatidate + CoA <=> 1-Acyl-sn-glycerol 3-phosphate + Acyl-CoA (R02241, EC 2.3.1.51). Catalysed by 1-acyl-sn-glycerol-3-phosphate acyltransferase: SVEN_0827, SVEN_1164, SVEN_1389, SVEN_1782, SVEN_3450.
Links Triacylglycerol and 1,2-Diacyl-sn-glycerol. Triacylglycerol + CoA <=> 1,2-Diacyl-sn-glycerol + Acyl-CoA (R02251, EC 2.3.1.20). Catalysed by wax synthase / diacylglycerol O-acyltransferase: SVEN_3451, SVEN_6813.
ADP <=> ATP. ATP + NDP <=> ADP + Nucleoside triphosphate (R00331, EC 2.7.4.6). Catalysed by nucleoside-diphosphate kinase: SVEN_2390.
L-Ornithine <=> L-Glutamate 5-semialdehyde. L-Ornithine + 2-Oxoglutarate <=> L-Glutamate 5-semialdehyde + L-Glutamate (R00667, EC 2.6.1.13). Catalysed by ornithine--oxo-acid transaminase: SVEN_4510, SVEN_6454.
L-Glutamate 5-semialdehyde <=> L-Glutamyl 5-phosphate. L-Glutamate 5-semialdehyde + Orthophosphate + NADP+ <=> L-Glutamyl 5-phosphate + NADPH + H+ (R03313, EC 1.2.1.41). Catalysed by glutamate-5-semialdehyde dehydrogenase: SVEN_2367.
N-Acetyl-L-glutamate 5-semialdehyde <=> N-Acetyl-L-glutamate 5-phosphate. N-Acetyl-L-glutamate 5-semialdehyde + Orthophosphate + NADP+ <=> N-Acetyl-L-glutamate 5-phosphate + NADPH + H+ (R03443, EC 1.2.1.38). Catalysed by N-acetyl-gamma-glutamyl-phosphate reductase: SVEN_1174, SVEN_7071.
N-Methylputrescine <=> 1-Methylpyrrolinium. N-Methylputrescine + Oxygen + H+ <=> 1-Methylpyrrolinium + Hydrogen peroxide + Ammonia (R04027, EC 1.4.3.21). Catalysed by primary-amine oxidase: SVEN_5900.
S-Adenosylmethioninamine + Putrescine <=> Spermidine. S-Adenosylmethioninamine + Putrescine <=> 5'-Methylthioadenosine + Spermidine (R01920, EC 2.5.1.16). Catalysed by spermidine synthase: SVEN_3418.
sn-Glycerol 3-phosphate <=> Glycerone phosphate. sn-Glycerol 3-phosphate + NAD+ <=> Glycerone phosphate + NADH + H+ (R00842, EC 1.1.1.94). Catalysed by glycerol-3-phosphate dehydrogenase (NAD(P)+): SVEN_5251.
sn-Glycerol 3-phosphate <=> Glycerone phosphate. sn-Glycerol 3-phosphate + NADP+ <=> Glycerone phosphate + NADPH + H+ (R00844, EC 1.1.1.94). Catalysed by glycerol-3-phosphate dehydrogenase (NAD(P)+): SVEN_5251.
sn-Glycerol 3-phosphate <=> Glycerone phosphate. sn-Glycerol 3-phosphate + FAD <=> Glycerone phosphate + FADH2 (R00848, EC 1.1.5.3). Catalysed by glycerol-3-phosphate dehydrogenase: SVEN_0418, SVEN_1254, SVEN_4458, SVEN_7227.
D-Ribulose 5-phosphate <=> D-Xylulose 5-phosphate (R01529, EC 5.1.3.1). Catalysed by ribulose-phosphate 3-epimerase: SVEN_1061.
2-Polyprenyl-6-methoxy-1,4-benzoquinone <=> 2-Polyprenyl-3-methyl-6-methoxy-1,4-benzoquinone. 2-Polyprenyl-6-methoxy-1,4-benzoquinone + S-Adenosyl-L-methionine <=> 2-Polyprenyl-3-methyl-6-methoxy-1,4-benzoquinone + S-Adenosyl-L-homocysteine (R08774). Catalysed by demethylmenaquinone methyltransferase / 2-methoxy-6-polyprenyl-1,4-benzoquinol methylase: SVEN_4260.
D-Fructose 6-phosphate <=> D-Fructose 1,6-bisphosphate. ATP + D-Fructose 6-phosphate <=> ADP + D-Fructose 1,6-bisphosphate (R00756, EC 2.7.1.11). Catalysed by ATP-dependent phosphofructokinase / diphosphate-dependent phosphofructokinase: SVEN_0823, SVEN_5078.
D-Fructose 1,6-bisphosphate <=> Glycerone phosphate + D-Glyceraldehyde 3-phosphate (R01068, EC 4.1.2.13). Catalysed by fructose-bisphosphate aldolase, class II: SVEN_3414, SVEN_7329.
D-Glyceraldehyde 3-phosphate <=> Glycerone phosphate (R01015, EC 5.3.1.1). Catalysed by triosephosphate isomerase (TIM): SVEN_1574.
D-Glyceraldehyde 3-phosphate <=> 3-Phospho-D-glyceroyl phosphate. D-Glyceraldehyde 3-phosphate + Orthophosphate + NAD+ <=> 3-Phospho-D-glyceroyl phosphate + NADH + H+ (R01061, EC 1.2.1.12). Catalysed by glyceraldehyde 3-phosphate dehydrogenase (phosphorylating): SVEN_0459, SVEN_1576, SVEN_7344.
D-Glyceraldehyde 3-phosphate + D-Fructose 6-phosphate <=> D-Erythrose 4-phosphate + D-Xylulose 5-phosphate. D-Fructose 6-phosphate + D-Glyceraldehyde 3-phosphate <=> D-Erythrose 4-phosphate + D-Xylulose 5-phosphate (R01067, EC 2.2.1.1). Catalysed by transketolase: SVEN_1564.
D-Glyceraldehyde 3-phosphate + Sedoheptulose 7-phosphate <=> D-Xylulose 5-phosphate + D-Ribose 5-phosphate. Sedoheptulose 7-phosphate + D-Glyceraldehyde 3-phosphate <=> D-Ribose 5-phosphate + D-Xylulose 5-phosphate (R01641, EC 2.2.1.1). Catalysed by transketolase: SVEN_1564.
D-Ribose 5-phosphate <=> 5-Phospho-alpha-D-ribose 1-diphosphate. ATP + D-Ribose 5-phosphate <=> AMP + 5-Phospho-alpha-D-ribose 1-diphosphate (R01049, EC 2.7.6.1). Catalysed by ribose-phosphate pyrophosphokinase: SVEN_2946.
D-Ribose 5-phosphate <=> D-Ribulose 5-phosphate (R01056, EC 5.3.1.6). Catalysed by ribose 5-phosphate isomerase B: SVEN_2410.
D-Glyceraldehyde 3-phosphate + Sedoheptulose 7-phosphate <=> D-Erythrose 4-phosphate + D-Fructose 6-phosphate. Sedoheptulose 7-phosphate + D-Glyceraldehyde 3-phosphate <=> D-Erythrose 4-phosphate + D-Fructose 6-phosphate (R08575, EC 2.2.1.2). Catalysed by transaldolase: SVEN_1565.
D-Fructose 6-phosphate <=> D-Fructose 1,6-bisphosphate. D-Fructose 1,6-bisphosphate + H2O <=> D-Fructose 6-phosphate + Orthophosphate (R00762, EC 3.1.3.11). Catalysed by fructose-1,6-bisphosphatase II: SVEN_4716.
D-Fructose 6-phosphate <=> D-Fructose 1,6-bisphosphate. Diphosphate + D-Fructose 6-phosphate <=> Orthophosphate + D-Fructose 1,6-bisphosphate (R00764, EC 2.7.1.90). Catalysed by ATP-dependent phosphofructokinase / diphosphate-dependent phosphofructokinase: SVEN_0823, SVEN_5078.
NDP-2-amino-4-oxo-2,6-dideoxy-D-galactose <=> NDP-2-amino-2,6-dideoxy-D-galactose (R11433). Catalysed by NDP-hexose 4-ketoreductase: SVEN_4826.
L-2-Aminoadipate <=> 2-Oxoadipate. L-2-Aminoadipate + 2-Oxoglutarate <=> 2-Oxoadipate + L-Glutamate (R01939, EC 2.6.1.39). Catalysed by 2-aminoadipate transaminase: SVEN_5774.
2-Oxoadipate <=> Glutaryl-CoA. 2-Oxoadipate + CoA + NAD+ <=> Glutaryl-CoA + CO2 + NADH + H+ (R01933, EC 1.2.1.-). Catalysed by dihydrolipoyl dehydrogenase: SVEN_1842, SVEN_3731.
Glutaryl-CoA <=> Crotonoyl-CoA. Glutaryl-CoA + Electron-transferring flavoprotein <=> Crotonoyl-CoA + Reduced electron-transferring flavoprotein + CO2 (R02488, EC 1.3.8.6). Catalysed by glutaryl-CoA dehydrogenase: SVEN_0338.
Deacetylcephalosporin C <=> Cephalosporin C. Cephalosporin C + H2O <=> Deacetylcephalosporin C + Acetate (R03062, EC 3.1.1.41). Catalysed by cephalosporin-C deacetylase: SVEN_6682.
Indole <=> L-Tryptophan. L-Serine + Indole <=> L-Tryptophan + H2O (R00674, EC 4.2.1.20). Catalysed by tryptophan synthase alpha chain: SVEN_1689; tryptophan synthase beta chain: SVEN_1690.
L-Arginine <=> L-Citrulline. L-Arginine + H2O <=> L-Citrulline + Ammonia (R00552, EC 3.5.3.6). Catalysed by arginine deiminase: SVEN_5796, SVEN_7108.
L-Arginine <=> Agmatine. L-Arginine <=> Agmatine + CO2 (R00566, EC 4.1.1.19). Catalysed by arginine decarboxylase: Arginine decarboxylase (SVEN_0652).
Agmatine <=> N-Carbamoylputrescine. Agmatine + H2O <=> N-Carbamoylputrescine + Ammonia (R01416, EC 3.5.3.12). Catalysed by agmatine deiminase: SVEN_5208, SVEN_7094, SVEN_7097, SVEN_7103.
Propanoyl-CoA <=> (S)-Methylmalonyl-CoA. ATP + Propanoyl-CoA + HCO3- <=> ADP + Orthophosphate + (S)-Methylmalonyl-CoA (R01859, EC 6.4.1.3). Catalysed by acetyl-CoA/propionyl-CoA/long-chain acyl-CoA carboxylase, biotin carboxylase, biotin carboxyl carrier protein: SVEN_4591, SVEN_5974; propionyl-CoA/long-chain acyl-CoA carboxylase carboxyl transferase subunit: SVEN_4598; acyl-CoA carboxylase epsilon subunit: SVEN_4597.
Prephenate <=> 3-(4-Hydroxyphenyl)pyruvate. Prephenate + NAD+ <=> 3-(4-Hydroxyphenyl)pyruvate + CO2 + NADH + H+ (R01728, EC 1.3.1.12). Catalysed by prephenate dehydrogenase: SVEN_1391.
Isocitrate <=> Oxalosuccinate. Isocitrate + NADP+ <=> Oxalosuccinate + NADPH + H+ (R01899, EC 1.1.1.42). Catalysed by isocitrate dehydrogenase: SVEN_0436.
Oxalosuccinate <=> 2-Oxoglutarate. Oxalosuccinate <=> 2-Oxoglutarate + CO2 (R00268, EC 1.1.1.42). Catalysed by isocitrate dehydrogenase: SVEN_0436.
(S)-Malate <=> Fumarate. (S)-Malate <=> Fumarate + H2O (R01082, EC 4.2.1.2). Catalysed by fumarate hydratase, class I: SVEN_4713; fumarate hydratase, class II: SVEN_4708.
alpha-D-Glucose 6-phosphate <=> beta-D-Glucose 6-phosphate (R02739, EC 5.3.1.9). Catalysed by glucose-6-phosphate isomerase: SVEN_1571.
beta-D-Glucose 6-phosphate <=> D-Glucono-1,5-lactone 6-phosphate. beta-D-Glucose 6-phosphate + NADP+ <=> D-Glucono-1,5-lactone 6-phosphate + NADPH + H+ (R02736, EC 1.1.1.363, 1.1.1.49). Catalysed by glucose-6-phosphate 1-dehydrogenase: SVEN_1566.
D-Glucono-1,5-lactone 6-phosphate <=> 6-Phospho-D-gluconate. D-Glucono-1,5-lactone 6-phosphate + H2O <=> 6-Phospho-D-gluconate (R02035, EC 3.1.1.31). Catalysed by 6-phosphogluconolactonase: SVEN_1568.
6-Phospho-D-gluconate <=> D-Ribulose 5-phosphate. 6-Phospho-D-gluconate + NADP+ <=> D-Ribulose 5-phosphate + CO2 + NADPH + H+ (R01528, EC 1.1.1.44). Catalysed by 6-phosphogluconate dehydrogenase: SVEN_3654.
6-Phospho-D-gluconate <=> D-Ribulose 5-phosphate. 6-Phospho-D-gluconate + NAD+ <=> D-Ribulose 5-phosphate + CO2 + NADH + H+ (R10221, EC 1.1.1.343). Catalysed by 6-phosphogluconate dehydrogenase: SVEN_3654.
beta-D-Glucose 6-phosphate <=> D-Glucono-1,5-lactone 6-phosphate. beta-D-Glucose 6-phosphate + NAD+ <=> D-Glucono-1,5-lactone 6-phosphate + NADH + H+ (R10907, EC 1.1.1.363). Catalysed by glucose-6-phosphate 1-dehydrogenase: SVEN_1566.
alpha-D-Glucose 6-phosphate <=> beta-D-Fructose 6-phosphate (R02740, EC 5.3.1.9). Catalysed by glucose-6-phosphate isomerase: SVEN_1571.
alpha-D-Glucose 6-phosphate <=> D-Fructose 6-phosphate (R13199, EC 5.3.1.9). Catalysed by glucose-6-phosphate isomerase: SVEN_1571.
D-Glucose 6-phosphate <=> D-Glucose. ATP + D-Glucose <=> ADP + D-Glucose 6-phosphate (R00299, EC 2.7.1.2). Catalysed by glucokinase: SVEN_0718, SVEN_1786, SVEN_4038, SVEN_6125, SVEN_6892.
D-Glucono-1,5-lactone <=> D-Gluconic acid. D-Glucono-1,5-lactone + H2O <=> D-Gluconic acid (R01519, EC 3.1.1.17). Catalysed by gluconolactonase: SVEN_1977.
D-Gluconic acid <=> 6-Phospho-D-gluconate. ATP + D-Gluconic acid <=> ADP + 6-Phospho-D-gluconate (R01737, EC 2.7.1.12). Catalysed by gluconokinase: SVEN_1278.
D-Glucose 6-phosphate <=> D-Fructose 6-phosphate (R00771, EC 5.3.1.9). Catalysed by glucose-6-phosphate isomerase: SVEN_1571.
D-Glucose 6-phosphate <=> 1D-myo-Inositol 3-phosphate (R07324, EC 5.5.1.4). Catalysed by myo-inositol-1-phosphate synthase: SVEN_3675, SVEN_6372.
1D-myo-Inositol 3-phosphate <=> myo-Inositol. 1D-myo-Inositol 3-phosphate + H2O <=> myo-Inositol + Orthophosphate (R01187, EC 3.1.3.25). Catalysed by myo-inositol-1(or 4)-monophosphatase: SVEN_5534, SVEN_6486.
myo-Inositol <=> 2,4,6/3,5-Pentahydroxycyclohexanone. myo-Inositol + NAD+ <=> 2,4,6/3,5-Pentahydroxycyclohexanone + NADH + H+ (R01183, EC 1.1.1.18). Catalysed by myo-inositol 2-dehydrogenase / D-chiro-inositol 1-dehydrogenase: SVEN_6120.
Starch <=> D-Glucose 1-phosphate. Starch + Orthophosphate <=> Amylose + D-Glucose 1-phosphate (R02111, EC 2.4.1.1). Catalysed by glycogen phosphorylase: SVEN_5104; 4-alpha-glucanotransferase: SVEN_2436.
Starch <=> Maltose + Dextrin. Starch <=> Dextrin + Maltose (R02112, EC 3.2.1.1). Catalysed by alpha-amylase: SVEN_1889; maltose alpha-D-glucosyltransferase / alpha-amylase: SVEN_5096.
Maltodextrin <=> Maltose. Maltodextrin + H2O <=> Maltose (R11262, EC 3.2.1.1). Catalysed by alpha-amylase: SVEN_1889; maltose alpha-D-glucosyltransferase / alpha-amylase: SVEN_5096.
O-Succinyl-L-homoserine <=> Succinate + L-Cystathionine. O-Succinyl-L-homoserine + L-Cysteine <=> L-Cystathionine + Succinate (R03260, EC 2.5.1.48). Catalysed by cystathionine gamma-synthase: SVEN_4613.
Succinate <=> Succinyl-CoA. ATP + Succinate + CoA <=> ADP + Orthophosphate + Succinyl-CoA (R00405, EC 6.2.1.5). Catalysed by succinyl-CoA synthetase alpha subunit: SVEN_4486; succinyl-CoA synthetase beta subunit: SVEN_4485.
Succinate <=> Fumarate. Quinone + Succinate <=> Hydroquinone + Fumarate (R02164, EC 1.3.5.1). Catalysed by succinate dehydrogenase flavoprotein subunit: SVEN_4532, SVEN_4753, SVEN_6836; succinate dehydrogenase iron-sulfur subunit: SVEN_4531, SVEN_4752, SVEN_6837; succinate dehydrogenase cytochrome b subunit: SVEN_4534, SVEN_6835; succinate dehydrogenase membrane anchor subunit: SVEN_4533.
L-Threonine <=> Glycine. L-Threonine <=> Glycine + Acetaldehyde (R00751, EC 4.1.2.48). Catalysed by threonine aldolase: SVEN_0728.
L-Threonine <=> 2-Oxobutanoate. L-Threonine <=> 2-Oxobutanoate + Ammonia (R00996, EC 4.3.1.19). Catalysed by threonine dehydratase: SVEN_4618, SVEN_7334.
dTDP-3-amino-2,3,6-trideoxy-C-methyl-D-erythro-hexopyranos-4-ulose <=> dTDP-L-4-oxovancosamine (R06628, EC 5.1.3.-). Catalysed by 5-epimerase: SVEN_5999.
dTDP-3-amino-2,3,6-trideoxy-4-keto-D-glucose <=> dTDP-3-amino-4-oxo-2,3,6-trideoxy-L-allose (R11138). Catalysed by 5-epimerase: SVEN_5999.
Penicillin <=> 6-Aminopenicillanate. Penicillin + H2O <=> Carboxylate + 6-Aminopenicillanate (R02170, EC 3.5.1.11). Catalysed by penicillin G amidase: SVEN_1503, SVEN_3029.
Penicillin <=> Penicilloic acid. Penicillin + H2O <=> Penicilloic acid (R06363, EC 3.5.2.6). Catalysed by beta-lactamase class A: SVEN_0089.
Fe-coproporphyrin III <=> Coproporphyrin III. Fe-coproporphyrin III + 2 H+ <=> Coproporphyrin III + Fe2+ (R11329, EC 4.99.1.9). Catalysed by protoporphyrin/coproporphyrin ferrochelatase: SVEN_5533.
Aminofructose 6-phosphate <=> Iminoerythrose 4-phosphate. Aminofructose 6-phosphate + D-Ribose 5-phosphate <=> Iminoerythrose 4-phosphate + Sedoheptulose 7-phosphate (R06590, EC 2.2.1.1). Catalysed by transketolase: SVEN_1564.
Cadaverine <=> 5-Aminopentanal. Cadaverine + H2O + Oxygen <=> 5-Aminopentanal + Ammonia + Hydrogen peroxide (R06740, EC 1.4.3.21). Catalysed by primary-amine oxidase: SVEN_5900.
AMP <=> ADP. ATP + AMP <=> 2 ADP (R00127, EC 2.7.4.3). Catalysed by adenylate kinase: SVEN_4400.
IMP <=> 1-(5'-Phosphoribosyl)-5-formamido-4-imidazolecarboxamide. IMP + H2O <=> 1-(5'-Phosphoribosyl)-5-formamido-4-imidazolecarboxamide (R01127, EC 3.5.4.10). Catalysed by phosphoribosylaminoimidazolecarboxamide formyltransferase / IMP cyclohydrolase: SVEN_4491.
IMP <=> Xanthosine 5'-phosphate. IMP + NAD+ + H2O <=> Xanthosine 5'-phosphate + NADH + H+ (R01130, EC 1.1.1.205). Catalysed by IMP dehydrogenase: SVEN_4455, SVEN_4456.
Xanthosine 5'-phosphate <=> Xanthine. Xanthosine 5'-phosphate + Diphosphate <=> Xanthine + 5-Phospho-alpha-D-ribose 1-diphosphate (R02142, EC 2.4.2.8). Catalysed by hypoxanthine phosphoribosyltransferase: SVEN_3257.
Xanthosine 5'-phosphate <=> Xanthosine. Xanthosine 5'-phosphate + H2O <=> Xanthosine + Orthophosphate (R02719, EC 3.1.3.5). Catalysed by 5'-nucleotidase: SVEN_3909; 5'-nucleotidase: SVEN_2617; 5'-nucleotidase / UDP-sugar diphosphatase: SVEN_6064.
Xanthosine <=> Xanthine. Xanthosine + Orthophosphate <=> Xanthine + alpha-D-Ribose 1-phosphate (R02297, EC 2.4.2.1). Catalysed by purine-nucleoside phosphorylase: SVEN_4586.
L-Asparagine <=> L-Aspartate. L-Asparagine + H2O <=> L-Aspartate + Ammonia (R00485, EC 3.5.1.1). Catalysed by L-asparaginase: SVEN_0223, SVEN_1646.
Sulfate <=> Adenylyl sulfate. ATP + Sulfate <=> Diphosphate + Adenylyl sulfate (R00529, EC 2.7.7.4). Catalysed by sulfate adenylyltransferase subunit 1: SVEN_5914; sulfate adenylyltransferase subunit 2: SVEN_5915.
L-Asparagine <=> L-Aspartate. ATP + L-Aspartate + L-Glutamine + H2O <=> AMP + Diphosphate + L-Asparagine + L-Glutamate (R00578, EC 6.3.5.4). Catalysed by asparagine synthase (glutamine-hydrolysing): SVEN_0197, SVEN_0654, SVEN_3118, SVEN_4106, SVEN_7195.
Ethanol <=> Acetaldehyde. Ethanol + NADP+ <=> Acetaldehyde + NADPH + H+ (R00746, EC 1.1.1.2). Catalysed by alcohol dehydrogenase (NADP+): SVEN_4608.
Ethanol <=> Acetaldehyde. Ethanol + NAD+ <=> Acetaldehyde + NADH + H+ (R00754, EC 1.1.1.1). Catalysed by S-(hydroxymethyl)glutathione dehydrogenase / alcohol dehydrogenase: SVEN_1321, SVEN_2000, SVEN_6776; acetaldehyde dehydrogenase / alcohol dehydrogenase: Alcohol dehydrogenase (SVEN_1359).
5-Phosphoribosylamine <=> 5-Phospho-alpha-D-ribose 1-diphosphate. 5-Phosphoribosylamine + Diphosphate + L-Glutamate <=> L-Glutamine + 5-Phospho-alpha-D-ribose 1-diphosphate + H2O (R01072, EC 2.4.2.14). Catalysed by amidophosphoribosyltransferase: SVEN_3841.
L-Leucine <=> 4-Methyl-2-oxopentanoate. L-Leucine + 2-Oxoglutarate <=> 4-Methyl-2-oxopentanoate + L-Glutamate (R01090, EC 2.6.1.42). Catalysed by branched-chain amino acid aminotransferase: SVEN_1146, SVEN_5206, SVEN_7033, SVEN_7040, SVEN_7045.
Butanoyl-CoA <=> Crotonoyl-CoA. Butanoyl-CoA + NAD+ <=> Crotonoyl-CoA + NADH + H+ (R01171, EC 1.3.1.44). Catalysed by enoyl-[acyl-carrier protein] reductase / trans-2-enoyl-CoA reductase (NAD+): SVEN_5749, SVEN_6171.
Butanoyl-CoA <=> Crotonoyl-CoA. Butanoyl-CoA + FAD <=> FADH2 + Crotonoyl-CoA (R01175, EC 1.3.8.7). Catalysed by acyl-CoA dehydrogenase: SVEN_0172, SVEN_0520, SVEN_1293, SVEN_6771.
alpha-D-Glucose <=> beta-D-Glucose (R01602, EC 5.1.3.3). Catalysed by aldose 1-epimerase: SVEN_3416, SVEN_6723.
beta-D-Glucose <=> beta-D-Glucose 6-phosphate. ATP + beta-D-Glucose <=> ADP + beta-D-Glucose 6-phosphate (R01600, EC 2.7.1.2). Catalysed by glucokinase: SVEN_0718, SVEN_1786, SVEN_4038, SVEN_6125, SVEN_6892.
beta-D-Glucose <=> beta-D-Glucose 6-phosphate. Polyphosphate + beta-D-Glucose <=> Polyphosphate + beta-D-Glucose 6-phosphate (R02187, EC 2.7.1.63). Catalysed by polyphosphate glucokinase: SVEN_4723.
Apo-[acyl-carrier protein] <=> Acyl-carrier protein. CoA + Apo-[acyl-carrier protein] <=> Adenosine 3',5'-bisphosphate + Acyl-carrier protein (R01625, EC 2.7.8.7). Catalysed by holo-[acyl-carrier protein] synthase: SVEN_4078, SVEN_4419, SVEN_7032; enterobactin synthetase component D / holo-[acyl-carrier protein] synthase: SVEN_0914, SVEN_6269.
alpha-D-Glucose <=> alpha-D-Glucose 6-phosphate. ATP + alpha-D-Glucose <=> ADP + alpha-D-Glucose 6-phosphate (R01786, EC 2.7.1.2). Catalysed by glucokinase: SVEN_0718, SVEN_1786, SVEN_4038, SVEN_6125, SVEN_6892.
(S)-3-Hydroxybutanoyl-CoA <=> Acetoacetyl-CoA. (S)-3-Hydroxybutanoyl-CoA + NAD+ <=> Acetoacetyl-CoA + NADH + H+ (R01975, EC 1.1.1.35). Catalysed by 3-hydroxyacyl-CoA dehydrogenase / enoyl-CoA hydratase / 3-hydroxybutyryl-CoA epimerase: SVEN_6413.
alpha-D-Glucose <=> alpha-D-Glucose 6-phosphate. Polyphosphate + alpha-D-Glucose <=> Polyphosphate + alpha-D-Glucose 6-phosphate (R02189, EC 2.7.1.63). Catalysed by polyphosphate glucokinase: SVEN_4723.
N-Acetylornithine <=> N-Acetyl-L-glutamate 5-semialdehyde. N-Acetylornithine + 2-Oxoglutarate <=> N-Acetyl-L-glutamate 5-semialdehyde + L-Glutamate (R02283, EC 2.6.1.11). Catalysed by acetylornithine/N-succinyldiaminopimelate aminotransferase: SVEN_1171, SVEN_7068.
Prunasin <=> Mandelonitrile. Prunasin + H2O <=> Mandelonitrile + D-Glucose (R02558, EC 3.2.1.21). Catalysed by beta-glucosidase: SVEN_2213, SVEN_6632, SVEN_7348; beta-glucosidase: SVEN_0628, SVEN_0633, SVEN_6590, SVEN_7025, SVEN_7170.
Long-chain alcohol <=> Wax ester. Long-chain acyl-CoA + Long-chain alcohol <=> CoA + Wax ester (R13459, EC 2.3.1.75). Catalysed by wax synthase / diacylglycerol O-acyltransferase: SVEN_3451, SVEN_6813.
Prunasin <=> Amygdalin. Prunasin + D-Glucose <=> Amygdalin + H2O (R02985, EC 3.2.1.21). Catalysed by beta-glucosidase: SVEN_2213, SVEN_6632, SVEN_7348; beta-glucosidase: SVEN_0628, SVEN_0633, SVEN_6590, SVEN_7025, SVEN_7170.
(S)-3-Hydroxybutanoyl-CoA <=> Crotonoyl-CoA. (S)-3-Hydroxybutanoyl-CoA <=> Crotonoyl-CoA + H2O (R03026, EC 4.2.1.17). Catalysed by enoyl-CoA hydratase: SVEN_5115, SVEN_5576; 3-hydroxyacyl-CoA dehydrogenase / enoyl-CoA hydratase / 3-hydroxybutyryl-CoA epimerase: SVEN_6413.
(S)-2-Methylbutanoyl-CoA <=> 2-Methylbut-2-enoyl-CoA. (S)-2-Methylbutanoyl-CoA + Acceptor <=> 2-Methylbut-2-enoyl-CoA + Reduced acceptor (R03172, EC 1.3.8.5, 1.3.8.7). Catalysed by acyl-CoA dehydrogenase: SVEN_0172, SVEN_0520, SVEN_1293, SVEN_6771; short-chain 2-methylacyl-CoA dehydrogenase: SVEN_2568.
Links (S)-2-Methylbutanoyl-CoA and CoA. (S)-2-Methylbutanoyl-CoA + Enzyme N6-(dihydrolipoyl)lysine <=> CoA + [Dihydrolipoyllysine-residue (2-methylpropanoyl)transferase] S-(2-methylbutanoyl)dihydrolipoyllysine (R03174, EC 2.3.1.168). Catalysed by 2-oxoisovalerate dehydrogenase E2 component (dihydrolipoyl transacylase): SVEN_3585, SVEN_3603.
5-Phosphoribosylamine <=> 5'-Phosphoribosylglycinamide. ATP + 5-Phosphoribosylamine + Glycine <=> ADP + Orthophosphate + 5'-Phosphoribosylglycinamide (R04144, EC 6.3.4.13). Catalysed by phosphoribosylamine---glycine ligase: SVEN_3824.
5'-Phosphoribosylglycinamide <=> 5'-Phosphoribosyl-N-formylglycinamide. 10-Formyltetrahydrofolate + 5'-Phosphoribosylglycinamide <=> Tetrahydrofolate + 5'-Phosphoribosyl-N-formylglycinamide (R04325, EC 2.1.2.2). Catalysed by phosphoribosylglycinamide formyltransferase 1: SVEN_4490.
5'-Phosphoribosyl-N-formylglycinamide <=> 2-(Formamido)-N1-(5'-phosphoribosyl)acetamidine. ATP + 5'-Phosphoribosyl-N-formylglycinamide + L-Glutamine + H2O <=> ADP + Orthophosphate + 2-(Formamido)-N1-(5'-phosphoribosyl)acetamidine + L-Glutamate (R04463, EC 6.3.5.3). Catalysed by phosphoribosylformylglycinamidine synthase subunit PurS: SVEN_3833; phosphoribosylformylglycinamidine synthase subunit PurQ / glutaminase: SVEN_3834; phosphoribosylformylglycinamidine synthase subunit PurL: SVEN_3835.
2-(Formamido)-N1-(5'-phosphoribosyl)acetamidine <=> Aminoimidazole ribotide. ATP + 2-(Formamido)-N1-(5'-phosphoribosyl)acetamidine <=> ADP + Orthophosphate + Aminoimidazole ribotide (R04208, EC 6.3.3.1). Catalysed by phosphoribosylformylglycinamidine cyclo-ligase: SVEN_3842.
Aminoimidazole ribotide <=> 5-Carboxyamino-1-(5-phospho-D-ribosyl)imidazole. ATP + Aminoimidazole ribotide + HCO3- <=> ADP + Orthophosphate + 5-Carboxyamino-1-(5-phospho-D-ribosyl)imidazole (R07404, EC 6.3.4.18). Catalysed by 5-(carboxyamino)imidazole ribonucleotide synthase: SVEN_2797.
5-Carboxyamino-1-(5-phospho-D-ribosyl)imidazole <=> 1-(5-Phospho-D-ribosyl)-5-amino-4-imidazolecarboxylate (R07405, EC 5.4.99.18). Catalysed by 5-(carboxyamino)imidazole ribonucleotide mutase: SVEN_2796.
1-(5-Phospho-D-ribosyl)-5-amino-4-imidazolecarboxylate <=> 1-(5'-Phosphoribosyl)-5-amino-4-(N-succinocarboxamide)-imidazole. ATP + 1-(5-Phospho-D-ribosyl)-5-amino-4-imidazolecarboxylate + L-Aspartate <=> ADP + Orthophosphate + 1-(5'-Phosphoribosyl)-5-amino-4-(N-succinocarboxamide)-imidazole (R04591, EC 6.3.2.6). Catalysed by phosphoribosylaminoimidazole-succinocarboxamide synthase: SVEN_3827.
1-(5'-Phosphoribosyl)-5-amino-4-(N-succinocarboxamide)-imidazole <=> 1-(5'-Phosphoribosyl)-5-amino-4-imidazolecarboxamide. 1-(5'-Phosphoribosyl)-5-amino-4-(N-succinocarboxamide)-imidazole <=> Fumarate + 1-(5'-Phosphoribosyl)-5-amino-4-imidazolecarboxamide (R04559, EC 4.3.2.2). Catalysed by adenylosuccinate lyase: SVEN_0853.
1-(5'-Phosphoribosyl)-5-amino-4-imidazolecarboxamide <=> 1-(5'-Phosphoribosyl)-5-formamido-4-imidazolecarboxamide. 10-Formyltetrahydrofolate + 1-(5'-Phosphoribosyl)-5-amino-4-imidazolecarboxamide <=> Tetrahydrofolate + 1-(5'-Phosphoribosyl)-5-formamido-4-imidazolecarboxamide (R04560, EC 2.1.2.3). Catalysed by phosphoribosylaminoimidazolecarboxamide formyltransferase / IMP cyclohydrolase: SVEN_4491.
(2S,3S)-3-Hydroxy-2-methylbutanoyl-CoA <=> 2-Methylacetoacetyl-CoA. (2S,3S)-3-Hydroxy-2-methylbutanoyl-CoA + NAD+ <=> 2-Methylacetoacetyl-CoA + NADH + H+ (R04203, EC 1.1.1.35). Catalysed by 3-hydroxyacyl-CoA dehydrogenase / enoyl-CoA hydratase / 3-hydroxybutyryl-CoA epimerase: SVEN_6413.
(2S,3S)-3-Hydroxy-2-methylbutanoyl-CoA <=> 2-Methylbut-2-enoyl-CoA. (2S,3S)-3-Hydroxy-2-methylbutanoyl-CoA <=> 2-Methylbut-2-enoyl-CoA + H2O (R04204, EC 4.2.1.17). Catalysed by enoyl-CoA hydratase: SVEN_5115, SVEN_5576; 3-hydroxyacyl-CoA dehydrogenase / enoyl-CoA hydratase / 3-hydroxybutyryl-CoA epimerase: SVEN_6413.
2-Octaprenyl-6-methoxy-1,4-benzoquinone <=> 2-Octaprenyl-3-methyl-6-methoxy-1,4-benzoquinone. 2-Octaprenyl-6-methoxy-1,4-benzoquinone + S-Adenosyl-L-methionine <=> 2-Octaprenyl-3-methyl-6-methoxy-1,4-benzoquinone + S-Adenosyl-L-homocysteine (R04990). Catalysed by demethylmenaquinone methyltransferase / 2-methoxy-6-polyprenyl-1,4-benzoquinol methylase: SVEN_4260.
Diplopterol <=> Squalene. Squalene + H2O <=> Diplopterol (R07323, EC 4.2.1.129). Catalysed by squalene-hopene/tetraprenyl-beta-curcumene cyclase: SVEN_6451.
Butanoyl-CoA <=> Crotonoyl-CoA. Butanoyl-CoA + NADP+ <=> Crotonoyl-CoA + NADPH + H+ (R09738, EC 1.3.1.86). Catalysed by crotonyl-CoA reductase: SVEN_6307.
dTDP-6-deoxy-beta-L-talose <=> dTDP-L-rhamnose (R10279, EC 5.1.3.25). Catalysed by dTDP-L-rhamnose 4-epimerase: SVEN_6515.
Very-long-chain acyl-CoA <=> Very-long-chain alpha-carboxyacyl-CoA. ATP + Very-long-chain acyl-CoA + HCO3- <=> ADP + Orthophosphate + Very-long-chain alpha-carboxyacyl-CoA (R13256, EC 6.4.1.-). Catalysed by acetyl-CoA/propionyl-CoA/long-chain acyl-CoA carboxylase, biotin carboxylase, biotin carboxyl carrier protein: SVEN_4591, SVEN_5974; propionyl-CoA/long-chain acyl-CoA carboxylase carboxyl transferase subunit: SVEN_4598; acyl-CoA carboxylase epsilon subunit: SVEN_4597.
Bilirubin <=> Biliverdin. Bilirubin + Oxidised coenzyme F420-(gamma-Glu)n <=> Biliverdin + Reduced coenzyme F420-(gamma-Glu)n (R12481, EC 1.3.98.-). Catalysed by F420H(2)-dependent biliverdin reductase: SVEN_3426.
Links Very-long-chain acyl-[acyl-carrier protein] and Very-long-chain trans-2-enoyl-[acyl-carrier protein]. Very-long-chain acyl-[acyl-carrier protein] + NAD+ <=> Very-long-chain trans-2-enoyl-[acyl-carrier protein] + NADH + H+ (R13265, EC 1.3.1.118). Catalysed by meromycolic acid enoyl-[acyl-carrier protein] reductase: SVEN_1449.
UDP-glucose <=> D-Glucose 1-phosphate. UTP + D-Glucose 1-phosphate <=> Diphosphate + UDP-glucose (R00289, EC 2.7.7.9). Catalysed by UTP--glucose-1-phosphate uridylyltransferase: SVEN_3027.
D-Fructose <=> D-Fructose 6-phosphate. ATP + D-Fructose <=> ADP + D-Fructose 6-phosphate (R00760, EC 2.7.1.4). Catalysed by fructokinase: SVEN_0258.
Sucrose <=> D-Fructose. Sucrose + H2O <=> D-Fructose + D-Glucose (R00801, EC 3.2.1.20). Catalysed by alpha-glucosidase: SVEN_0983, SVEN_1891, SVEN_7356.
UDP-glucose <=> alpha,alpha'-Trehalose 6-phosphate. UDP-glucose + alpha-D-Glucose 6-phosphate <=> UDP + alpha,alpha'-Trehalose 6-phosphate (R02737, EC 2.4.1.15). Catalysed by trehalose 6-phosphate synthase: SVEN_4043.
alpha,alpha'-Trehalose 6-phosphate <=> alpha,alpha-Trehalose. alpha,alpha'-Trehalose 6-phosphate + H2O <=> alpha,alpha-Trehalose + Orthophosphate (R02778, EC 3.1.3.12). Catalysed by trehalose 6-phosphate phosphatase: SVEN_4041.
(S)-3-Methyl-2-oxopentanoic acid + Enzyme N6-(lipoyl)lysine <=> [Dihydrolipoyllysine-residue (2-methylpropanoyl)transferase] S-(2-methylbutanoyl)dihydrolipoyllysine + CO2 (R04225, EC 1.2.4.4). Catalysed by 2-oxoisovalerate dehydrogenase E1 component subunit alpha: SVEN_3587, SVEN_3605; 2-oxoisovalerate dehydrogenase E1 component subunit beta: SVEN_3586, SVEN_3604.
Prephytoene diphosphate <=> all-trans-Phytoene + Diphosphate (R07270, EC 2.5.1.32). Catalysed by 15-cis-phytoene synthase: SVEN_6448, SVEN_7424.
Enzyme N6-(dihydrolipoyl)lysine + NAD+ <=> Enzyme N6-(lipoyl)lysine + NADH + H+ (R07618, EC 1.8.1.4). Catalysed by dihydrolipoyl dehydrogenase: SVEN_1842, SVEN_3731.
Long-chain acyl-[acyl-carrier protein] + NAD+ <=> Long-chain trans-2-enoyl-[acyl-carrier protein] + NADH + H+ (R13261, EC 1.3.1.118). Catalysed by meromycolic acid enoyl-[acyl-carrier protein] reductase: SVEN_1449.

Other genes on the map
SVEN_6572: Nitric oxide synthase oxygenase [K00491; EC 1.14.14.47]
SVEN_2286: Pyruvate,phosphate dikinase [K01006; EC 2.7.9.1]
SVEN_7057: Siderophore biosynthesis protein, monooxygenase [K10531; EC 1.14.13.195, 1.14.13.196]
SVEN_0046: acyl-coenzyme A:6-aminopenicillanic-acid-acyltransferase precursor [K19200]
SVEN_0489: NADH-FMN oxidoreductase [K21297; EC 1.5.1.36]
SVEN_6227: NADH-FMN oxidoreductase [K21297; EC 1.5.1.36]

Modules complete in this genome
Valine/isoleucine biosynthesis, pyruvate => valine / 2-oxobutanoate => isoleucine (M00019)
Tryptophan biosynthesis, chorismate => tryptophan (M00023)
C10-C20 isoprenoid biosynthesis, bacteria (M00364)
C10-C20 isoprenoid biosynthesis, archaea (M00365)
Histidine biosynthesis, PRPP => histidine (M00026)
Glyoxylate cycle (M00012)
Pantothenate biosynthesis, valine/L-aspartate => pantothenate (M00119)
Threonine biosynthesis, aspartate => homoserine => threonine (M00018)
C5 isoprenoid biosynthesis, non-mevalonate pathway (M00096)
Type II polyketide backbone biosynthesis, acyl-CoA + malonyl-CoA => polyketide (M00778)
Leucine biosynthesis, 2-oxoisovalerate => 2-oxoisocaproate (M00432)
Siroheme biosynthesis, glutamyl-tRNA => siroheme (M00846)
dTDP-L-Rha biosynthesis, Glc-1P => dTDP-L-Rha (M00793)
Deferoxamine biosynthesis, lysine => deferoxamine E/B (M01053)
Ornithine-ammonia cycle (M00978)
